One subsystem of blankName (saracardoso/Metabolic_Models), a genome-scale metabolic model of Homo sapiens: 3 reactions and 2 genes.

reaction | equation | compartment | EC | gene rule | PMID
MAR08613 | 2 aquacob(III)alamin + NADH → 2 cob(II)alamin + H+ + 2 H2O + NAD+ | cytosol | - | - | -
MAR08615 | cob(II)alamin + NADH ⇌ cob(I)alamin + H+ + NAD+ | mitochondria | 2.5.1.17 | MMAB or MMAA | -
MAR08616 | ATP + cob(I)alamin + H+ ⇌ cobamide-coenzyme + triphosphate | mitochondria | 2.5.1.17 | MMAB or MMAA | -

Genes: MMAB, MMAA

Subsystem: Vitamin B12 metabolism